Pathway: Metabolic pathways - Arcanobacterium canis (part 1 of 3)
KEGG pathway acas01100
Organism: Arcanobacterium canis (Prokaryotes > Bacteria > Actinomycetota > Arcanobacterium)
Projected from a reference pathway through KEGG orthologs, so not all of it need apply to this organism.
Class: Pathway map

[Fatty acid biosynthesis, elongation (module M00083, complete in this genome)]
(1) Acetyl-[acyl-carrier protein] + Malonyl-[acyl-carrier protein] <=> Acetoacetyl-[acp]. Acetyl-[acyl-carrier protein] + Malonyl-[acyl-carrier protein] <=> Acetoacetyl-[acp] + CO2 + Acyl-carrier protein (R04355, EC 2.3.1.-). Catalysed by fatty acid synthase, bacteria type: P7079_02415.
(2) Acetoacetyl-[acp] <=> (3R)-3-Hydroxybutanoyl-[acyl-carrier protein]. (3R)-3-Hydroxybutanoyl-[acyl-carrier protein] + NADP+ <=> Acetoacetyl-[acp] + NADPH + H+ (R04533, EC 2.3.1.-). Catalysed by fatty acid synthase, bacteria type: P7079_02415.
(3) (3R)-3-Hydroxybutanoyl-[acyl-carrier protein] <=> But-2-enoyl-[acyl-carrier protein]. (3R)-3-Hydroxybutanoyl-[acyl-carrier protein] <=> But-2-enoyl-[acyl-carrier protein] + H2O (R04428, EC 2.3.1.-). Catalysed by fatty acid synthase, bacteria type: P7079_02415.
(4) But-2-enoyl-[acyl-carrier protein] <=> Butyryl-[acp]. Butyryl-[acp] + NAD+ <=> But-2-enoyl-[acyl-carrier protein] + NADH + H+ (R04429, EC 2.3.1.-). Catalysed by fatty acid synthase, bacteria type: P7079_02415.
(5) Butyryl-[acp] + Malonyl-[acyl-carrier protein] <=> 3-Oxohexanoyl-[acp]. Butyryl-[acp] + Malonyl-[acyl-carrier protein] <=> 3-Oxohexanoyl-[acp] + CO2 + Acyl-carrier protein (R04952, EC 2.3.1.-). Catalysed by fatty acid synthase, bacteria type: P7079_02415.
(6) 3-Oxohexanoyl-[acp] <=> (3R)-3-Hydroxyhexanoyl-[acyl-carrier protein]. (3R)-3-Hydroxyhexanoyl-[acyl-carrier protein] + NADP+ <=> 3-Oxohexanoyl-[acp] + NADPH + H+ (R04953, EC 2.3.1.-). Catalysed by fatty acid synthase, bacteria type: P7079_02415.
(7) (3R)-3-Hydroxyhexanoyl-[acyl-carrier protein] <=> trans-Hex-2-enoyl-[acp]. (3R)-3-Hydroxyhexanoyl-[acyl-carrier protein] <=> trans-Hex-2-enoyl-[acp] + H2O (R04954, EC 2.3.1.-). Catalysed by fatty acid synthase, bacteria type: P7079_02415.
(8) trans-Hex-2-enoyl-[acp] <=> Hexanoyl-[acp]. Hexanoyl-[acp] + NAD+ <=> trans-Hex-2-enoyl-[acp] + NADH + H+ (R04955, EC 2.3.1.-). Catalysed by fatty acid synthase, bacteria type: P7079_02415.
(9) Hexanoyl-[acp] + Malonyl-[acyl-carrier protein] <=> 3-Oxooctanoyl-[acp]. Hexanoyl-[acp] + Malonyl-[acyl-carrier protein] <=> 3-Oxooctanoyl-[acp] + CO2 + Acyl-carrier protein (R04957, EC 2.3.1.-). Catalysed by fatty acid synthase, bacteria type: P7079_02415.
(10) 3-Oxooctanoyl-[acp] <=> (3R)-3-Hydroxyoctanoyl-[acyl-carrier protein]. (3R)-3-Hydroxyoctanoyl-[acyl-carrier protein] + NADP+ <=> 3-Oxooctanoyl-[acp] + NADPH + H+ (R04536, EC 2.3.1.-). Catalysed by fatty acid synthase, bacteria type: P7079_02415.
(11) (3R)-3-Hydroxyoctanoyl-[acyl-carrier protein] <=> trans-Oct-2-enoyl-[acp]. (3R)-3-Hydroxyoctanoyl-[acyl-carrier protein] <=> trans-Oct-2-enoyl-[acp] + H2O (R04537, EC 2.3.1.-). Catalysed by fatty acid synthase, bacteria type: P7079_02415.
(12) trans-Oct-2-enoyl-[acp] <=> Octanoyl-[acp]. Octanoyl-[acp] + NAD+ <=> trans-Oct-2-enoyl-[acp] + NADH + H+ (R04958, EC 2.3.1.-). Catalysed by fatty acid synthase, bacteria type: P7079_02415.
(13) Octanoyl-[acp] + Malonyl-[acyl-carrier protein] <=> 3-Oxodecanoyl-[acp]. Octanoyl-[acp] + Malonyl-[acyl-carrier protein] <=> 3-Oxodecanoyl-[acp] + CO2 + Acyl-carrier protein (R04960, EC 2.3.1.-). Catalysed by fatty acid synthase, bacteria type: P7079_02415.
(14) 3-Oxodecanoyl-[acp] <=> (3R)-3-Hydroxydecanoyl-[acyl-carrier protein]. (3R)-3-Hydroxydecanoyl-[acyl-carrier protein] + NADP+ <=> 3-Oxodecanoyl-[acp] + NADPH (R04534, EC 2.3.1.-). Catalysed by fatty acid synthase, bacteria type: P7079_02415.
(15) (3R)-3-Hydroxydecanoyl-[acyl-carrier protein] <=> trans-Dec-2-enoyl-[acp]. (3R)-3-Hydroxydecanoyl-[acyl-carrier protein] <=> trans-Dec-2-enoyl-[acp] + H2O (R04535, EC 2.3.1.-). Catalysed by fatty acid synthase, bacteria type: P7079_02415.
(16) trans-Dec-2-enoyl-[acp] <=> Decanoyl-[acp]. Decanoyl-[acp] + NAD+ <=> trans-Dec-2-enoyl-[acp] + NADH + H+ (R04961, EC 2.3.1.-). Catalysed by fatty acid synthase, bacteria type: P7079_02415.
(17) Decanoyl-[acp] + Malonyl-[acyl-carrier protein] <=> 3-Oxododecanoyl-[acp]. Decanoyl-[acp] + Malonyl-[acyl-carrier protein] <=> 3-Oxododecanoyl-[acp] + CO2 + Acyl-carrier protein (R04963, EC 2.3.1.-). Catalysed by fatty acid synthase, bacteria type: P7079_02415.
(18) 3-Oxododecanoyl-[acp] <=> (3R)-3-Hydroxydodecanoyl-[acyl-carrier protein]. (3R)-3-Hydroxydodecanoyl-[acyl-carrier protein] + NADP+ <=> 3-Oxododecanoyl-[acp] + NADPH + H+ (R04964, EC 2.3.1.-). Catalysed by fatty acid synthase, bacteria type: P7079_02415.
(19) (3R)-3-Hydroxydodecanoyl-[acyl-carrier protein] <=> trans-Dodec-2-enoyl-[acp]. (3R)-3-Hydroxydodecanoyl-[acyl-carrier protein] <=> trans-Dodec-2-enoyl-[acp] + H2O (R04965, EC 2.3.1.-). Catalysed by fatty acid synthase, bacteria type: P7079_02415.
(20) trans-Dodec-2-enoyl-[acp] <=> Dodecanoyl-[acyl-carrier protein]. Dodecanoyl-[acyl-carrier protein] + NAD+ <=> trans-Dodec-2-enoyl-[acp] + NADH + H+ (R04724, EC 2.3.1.-). Catalysed by fatty acid synthase, bacteria type: P7079_02415.
(21) Dodecanoyl-[acyl-carrier protein] + Malonyl-[acyl-carrier protein] <=> 3-Oxotetradecanoyl-[acp]. Dodecanoyl-[acyl-carrier protein] + Malonyl-[acyl-carrier protein] <=> 3-Oxotetradecanoyl-[acp] + CO2 + Acyl-carrier protein (R04726, EC 2.3.1.-). Catalysed by fatty acid synthase, bacteria type: P7079_02415.
(22) 3-Oxotetradecanoyl-[acp] <=> (3R)-3-Hydroxytetradecanoyl-[acyl-carrier protein]. (3R)-3-Hydroxytetradecanoyl-[acyl-carrier protein] + NADP+ <=> 3-Oxotetradecanoyl-[acp] + NADPH + H+ (R04566, EC 2.3.1.-). Catalysed by fatty acid synthase, bacteria type: P7079_02415.
(23) (3R)-3-Hydroxytetradecanoyl-[acyl-carrier protein] <=> trans-Tetradec-2-enoyl-[acp]. (3R)-3-Hydroxytetradecanoyl-[acyl-carrier protein] <=> trans-Tetradec-2-enoyl-[acp] + H2O (R04568, EC 2.3.1.-). Catalysed by fatty acid synthase, bacteria type: P7079_02415.
(24) trans-Tetradec-2-enoyl-[acp] <=> Tetradecanoyl-[acp]. Tetradecanoyl-[acp] + NAD+ <=> trans-Tetradec-2-enoyl-[acp] + NADH + H+ (R04966, EC 2.3.1.-). Catalysed by fatty acid synthase, bacteria type: P7079_02415.
(25) Tetradecanoyl-[acp] + Malonyl-[acyl-carrier protein] <=> 3-Oxohexadecanoyl-[acp]. Tetradecanoyl-[acp] + Malonyl-[acyl-carrier protein] <=> 3-Oxohexadecanoyl-[acp] + CO2 + Acyl-carrier protein (R04968, EC 2.3.1.-). Catalysed by fatty acid synthase, bacteria type: P7079_02415.
(26) 3-Oxohexadecanoyl-[acp] <=> (3R)-3-Hydroxypalmitoyl-[acyl-carrier protein]. (3R)-3-Hydroxypalmitoyl-[acyl-carrier protein] + NADP+ <=> 3-Oxohexadecanoyl-[acp] + NADPH + H+ (R04543, EC 2.3.1.-). Catalysed by fatty acid synthase, bacteria type: P7079_02415.
(27) (3R)-3-Hydroxypalmitoyl-[acyl-carrier protein] <=> trans-Hexadec-2-enoyl-[acp]. (3R)-3-Hydroxypalmitoyl-[acyl-carrier protein] <=> trans-Hexadec-2-enoyl-[acp] + H2O (R04544, EC 2.3.1.-). Catalysed by fatty acid synthase, bacteria type: P7079_02415.
(28) trans-Hexadec-2-enoyl-[acp] <=> Hexadecanoyl-[acp]. Hexadecanoyl-[acp] + NAD+ <=> trans-Hexadec-2-enoyl-[acp] + NADH + H+ (R04969, EC 2.3.1.-). Catalysed by fatty acid synthase, bacteria type: P7079_02415.

[Glycolysis (Embden-Meyerhof pathway), glucose => pyruvate (module M00001, complete in this genome)]
(1) alpha-D-Glucose <=> alpha-D-Glucose 6-phosphate. ATP + alpha-D-Glucose <=> ADP + alpha-D-Glucose 6-phosphate (R01786, EC 2.7.1.2). Catalysed by glucokinase: P7079_07445, P7079_07950. Alternatively: Polyphosphate + alpha-D-Glucose <=> Polyphosphate + alpha-D-Glucose 6-phosphate (R02189, EC 2.7.1.63). Catalysed by polyphosphate glucokinase: P7079_02215, P7079_04875.
(2) alpha-D-Glucose 6-phosphate <=> D-Fructose 6-phosphate (R13199, EC 5.3.1.9). Catalysed by glucose-6-phosphate isomerase: pgi (P7079_02395).
(3) D-Fructose 6-phosphate <=> D-Fructose 1,6-bisphosphate. ATP + D-Fructose 6-phosphate <=> ADP + D-Fructose 1,6-bisphosphate (R00756, EC 2.7.1.11). Catalysed by 6-phosphofructokinase 1: P7079_02385.
(4) D-Fructose 1,6-bisphosphate <=> Glycerone phosphate + D-Glyceraldehyde 3-phosphate (R01068, EC 4.1.2.13). Catalysed by fructose-bisphosphate aldolase, class II: fbaA (P7079_07290).
(5) Glycerone phosphate <=> D-Glyceraldehyde 3-phosphate. D-Glyceraldehyde 3-phosphate <=> Glycerone phosphate (R01015, EC 5.3.1.1). Catalysed by triosephosphate isomerase (TIM): tpiA (P7079_04105).
(6) D-Glyceraldehyde 3-phosphate <=> 3-Phospho-D-glyceroyl phosphate. D-Glyceraldehyde 3-phosphate + Orthophosphate + NAD+ <=> 3-Phospho-D-glyceroyl phosphate + NADH + H+ (R01061, EC 1.2.1.12). Catalysed by glyceraldehyde 3-phosphate dehydrogenase (phosphorylating): gap (P7079_04095).
(7) 3-Phospho-D-glyceroyl phosphate <=> 3-Phospho-D-glycerate. ATP + 3-Phospho-D-glycerate <=> ADP + 3-Phospho-D-glyceroyl phosphate (R01512, EC 2.7.2.3). Catalysed by phosphoglycerate kinase: P7079_04100.
(8) 3-Phospho-D-glycerate <=> 2-Phospho-D-glycerate. 2-Phospho-D-glycerate <=> 3-Phospho-D-glycerate (R01518, EC 5.4.2.11). Catalysed by 2,3-bisphosphoglycerate-dependent phosphoglycerate mutase: P7079_00905.
(9) 2-Phospho-D-glycerate <=> Phosphoenolpyruvate. 2-Phospho-D-glycerate <=> Phosphoenolpyruvate + H2O (R00658, EC 4.2.1.11). Catalysed by enolase 1/2/3: eno (P7079_01405).
(10) Phosphoenolpyruvate <=> Pyruvate. ATP + Pyruvate <=> ADP + Phosphoenolpyruvate (R00200, EC 2.7.1.40). Catalysed by pyruvate kinase: pyk (P7079_04025).

[Deoxyribonucleotide biosynthesis, ADP/GDP/CDP/UDP => dATP/dGTP/dCTP/dUTP (module M00053, complete in this genome)]
(1) ADP <=> dADP. dADP + Thioredoxin disulfide + H2O <=> Thioredoxin + ADP (R02017, EC 1.17.4.1). Catalysed by ribonucleoside-diphosphate reductase alpha chain: nrdE (P7079_00225); ribonucleoside-diphosphate reductase beta chain: nrdF (P7079_00245).
(2) dADP <=> dATP. ATP + dADP <=> ADP + dATP (R01137, EC 2.7.4.6). Catalysed by nucleoside-diphosphate kinase: ndk (P7079_05615).
(3) New starting compound: GDP <=> dGDP. dGDP + Thioredoxin disulfide + H2O <=> GDP + Thioredoxin (R02019, EC 1.17.4.1). Catalysed by ribonucleoside-diphosphate reductase alpha chain: nrdE; ribonucleoside-diphosphate reductase beta chain: nrdF.
(4) dGDP <=> dGTP. ATP + dGDP <=> ADP + dGTP (R01857, EC 2.7.4.6). Catalysed by nucleoside-diphosphate kinase: ndk.
(5) New starting compound: CDP <=> dCDP. dCDP + Thioredoxin disulfide + H2O <=> Thioredoxin + CDP (R02024, EC 1.17.4.1). Catalysed by ribonucleoside-diphosphate reductase alpha chain: nrdE; ribonucleoside-diphosphate reductase beta chain: nrdF.
(6) dCDP <=> dCTP. ATP + dCDP <=> ADP + dCTP (R02326, EC 2.7.4.6). Catalysed by nucleoside-diphosphate kinase: ndk.
(7) New starting compound: UDP <=> dUDP. dUDP + Thioredoxin disulfide + H2O <=> Thioredoxin + UDP (R02018, EC 1.17.4.1). Catalysed by ribonucleoside-diphosphate reductase alpha chain: nrdE; ribonucleoside-diphosphate reductase beta chain: nrdF.
(8) dUDP <=> dUTP. ATP + dUDP <=> ADP + dUTP (R02331, EC 2.7.4.6). Catalysed by nucleoside-diphosphate kinase: ndk.

[UDP-MurNAc biosynthesis, Fru-6P => UDP-MurNAc (module M00995, complete in this genome)]
(1) D-Fructose 6-phosphate <=> D-Glucosamine 6-phosphate. L-Glutamine + D-Fructose 6-phosphate <=> L-Glutamate + D-Glucosamine 6-phosphate (R00768, EC 2.6.1.16). Catalysed by glutamine---fructose-6-phosphate transaminase (isomerizing): glmS (P7079_02245).
(2) D-Glucosamine 6-phosphate <=> alpha-D-Glucosamine 1-phosphate. alpha-D-Glucosamine 1-phosphate <=> D-Glucosamine 6-phosphate (R02060, EC 5.4.2.10). Catalysed by phosphoglucosamine mutase: glmM (P7079_02235).
(3) alpha-D-Glucosamine 1-phosphate <=> N-Acetyl-alpha-D-glucosamine 1-phosphate. Acetyl-CoA + alpha-D-Glucosamine 1-phosphate <=> CoA + N-Acetyl-alpha-D-glucosamine 1-phosphate (R05332, EC 2.3.1.157). Catalysed by bifunctional UDP-N-acetylglucosamine pyrophosphorylase / glucosamine-1-phosphate N-acetyltransferase: P7079_01360.
(4) N-Acetyl-alpha-D-glucosamine 1-phosphate <=> UDP-N-acetyl-alpha-D-glucosamine. UTP + N-Acetyl-alpha-D-glucosamine 1-phosphate <=> Diphosphate + UDP-N-acetyl-alpha-D-glucosamine (R00416, EC 2.7.7.23). Catalysed by bifunctional UDP-N-acetylglucosamine pyrophosphorylase / glucosamine-1-phosphate N-acetyltransferase: P7079_01360.
(5) UDP-N-acetyl-alpha-D-glucosamine <=> UDP-N-acetyl-3-(1-carboxyvinyl)-D-glucosamine. Phosphoenolpyruvate + UDP-N-acetyl-alpha-D-glucosamine <=> UDP-N-acetyl-3-(1-carboxyvinyl)-D-glucosamine + Orthophosphate (R00660, EC 2.5.1.7). Catalysed by UDP-N-acetylglucosamine 1-carboxyvinyltransferase: murA (P7079_03020).
(6) UDP-N-acetyl-3-(1-carboxyvinyl)-D-glucosamine <=> UDP-N-acetylmuramate. UDP-N-acetylmuramate + NAD+ <=> UDP-N-acetyl-3-(1-carboxyvinyl)-D-glucosamine + NADH + H+ (R03191, EC 1.3.1.98). Catalysed by UDP-N-acetylmuramate dehydrogenase: P7079_01960. Alternatively: UDP-N-acetylmuramate + NADP+ <=> UDP-N-acetyl-3-(1-carboxyvinyl)-D-glucosamine + NADPH + H+ (R03192, EC 1.3.1.98). Catalysed by UDP-N-acetylmuramate dehydrogenase: P7079_01960.

[Guanine ribonucleotide biosynthesis, IMP => GDP,GTP (module M00050, complete in this genome)]
(1) IMP <=> Xanthosine 5'-phosphate. IMP + NAD+ + H2O <=> Xanthosine 5'-phosphate + NADH + H+ (R01130, EC 1.1.1.205). Catalysed by IMP dehydrogenase: P7079_02300, P7079_02310.
(2) Xanthosine 5'-phosphate <=> GMP. ATP + Xanthosine 5'-phosphate + Ammonia <=> AMP + Diphosphate + GMP (R01230, EC 6.3.5.2). Catalysed by GMP synthase (glutamine-hydrolysing): guaA (P7079_02355), P7079_03950. Alternatively: ATP + Xanthosine 5'-phosphate + L-Glutamine + H2O <=> AMP + Diphosphate + GMP + L-Glutamate (R01231, EC 6.3.5.2). Catalysed by GMP synthase (glutamine-hydrolysing): guaA, P7079_03950.
(3) GMP <=> GDP. ATP + GMP <=> ADP + GDP (R00332, EC 2.7.4.8). Catalysed by guanylate kinase: gmk (P7079_04310).
(4) GDP <=> GTP. ATP + GDP <=> ADP + GTP (R00330, EC 2.7.4.6). Catalysed by nucleoside-diphosphate kinase: ndk.

[Pyrimidine ribonucleotide biosynthesis, UMP => UDP/UTP,CDP/CTP (module M00052, complete in this genome)]
(1) UMP <=> UDP. ATP + UMP <=> ADP + UDP (R00158, EC 2.7.4.22). Catalysed by uridylate kinase: pyrH (P7079_05470).
(2) UDP <=> UTP. ATP + UDP <=> ADP + UTP (R00156, EC 2.7.4.6). Catalysed by nucleoside-diphosphate kinase: ndk.
(3) UTP <=> CTP. ATP + UTP + Ammonia <=> ADP + Orthophosphate + CTP (R00571, EC 6.3.4.2). Catalysed by CTP synthase: P7079_01695. Alternatively: ATP + UTP + L-Glutamine + H2O <=> ADP + Orthophosphate + CTP + L-Glutamate (R00573, EC 6.3.4.2). Catalysed by CTP synthase: P7079_01695.
(4) CTP <=> CDP. ATP + CDP <=> ADP + CTP (R00570, EC 2.7.4.6). Catalysed by nucleoside-diphosphate kinase: ndk.

[Glucuronate degradation, glucuronate => pyruvate + glyceraldehyde-3P (module M00061, complete in this genome)]
(1) D-Glucuronate <=> D-Fructuronate (R01482, EC 5.3.1.12). Catalysed by glucuronate isomerase: uxaC (P7079_04965).
(2) D-Fructuronate <=> D-Mannonate. D-Mannonate + NAD+ <=> D-Fructuronate + NADH + H+ (R02454, EC 1.1.1.57). Catalysed by fructuronate reductase: P7079_04945.
(3) D-Mannonate <=> 2-Dehydro-3-deoxy-D-gluconate. D-Mannonate <=> 2-Dehydro-3-deoxy-D-gluconate + H2O (R05606, EC 4.2.1.8). Catalysed by mannonate dehydratase: P7079_04950.
(4) 2-Dehydro-3-deoxy-D-gluconate <=> 2-Dehydro-3-deoxy-6-phospho-D-gluconate. ATP + 2-Dehydro-3-deoxy-D-gluconate <=> ADP + 2-Dehydro-3-deoxy-6-phospho-D-gluconate (R01541, EC 2.7.1.45). Catalysed by 2-dehydro-3-deoxygluconokinase: P7079_00435, P7079_04960.
(5) 2-Dehydro-3-deoxy-6-phospho-D-gluconate <=> Pyruvate + D-Glyceraldehyde 3-phosphate. 2-Dehydro-3-deoxy-6-phospho-D-gluconate <=> D-Glyceraldehyde 3-phosphate + Pyruvate (R05605, EC 4.1.2.14). Catalysed by 2-dehydro-3-deoxyphosphogluconate aldolase / (4S)-4-hydroxy-2-oxoglutarate aldolase: eda (P7079_00445), eda (P7079_04955).

[Pantothenate biosynthesis, valine/L-aspartate => pantothenate (module M00119, complete in this genome)]
(1) L-Valine <=> 3-Methyl-2-oxobutanoic acid. L-Valine + 2-Oxoglutarate <=> 3-Methyl-2-oxobutanoic acid + L-Glutamate (R01214, EC 2.6.1.42). Catalysed by branched-chain amino acid aminotransferase: P7079_05900.
(2) 3-Methyl-2-oxobutanoic acid <=> 2-Dehydropantoate. 5,10-Methylenetetrahydrofolate + 3-Methyl-2-oxobutanoic acid + H2O <=> Tetrahydrofolate + 2-Dehydropantoate (R01226, EC 2.1.2.11). Catalysed by 3-methyl-2-oxobutanoate hydroxymethyltransferase: panB (P7079_04860).
(3) 2-Dehydropantoate <=> (R)-Pantoate. (R)-Pantoate + NADP+ <=> 2-Dehydropantoate + NADPH + H+ (R02472, EC 1.1.1.169). Catalysed by 2-dehydropantoate 2-reductase: P7079_00415.
(4) New starting compound: L-Aspartate <=> beta-Alanine. L-Aspartate <=> beta-Alanine + CO2 (R00489, EC 4.1.1.11). Catalysed by aspartate 1-decarboxylase: P7079_06920.
(5) (R)-Pantoate + beta-Alanine <=> Pantothenate. ATP + (R)-Pantoate + beta-Alanine <=> AMP + Diphosphate + Pantothenate (R02473, EC 6.3.2.1). Catalysed by pantoate--beta-alanine ligase: panC (P7079_06925).

[Coenzyme A biosynthesis, pantothenate => CoA (module M00120, complete in this genome)]
(1) Pantothenate <=> D-4'-Phosphopantothenate. ATP + Pantothenate <=> ADP + D-4'-Phosphopantothenate (R03018, EC 2.7.1.33). Catalysed by type I pantothenate kinase: coaA (P7079_02240).
(2) D-4'-Phosphopantothenate <=> (R)-4'-Phosphopantothenoyl-L-cysteine. CTP + D-4'-Phosphopantothenate + L-Cysteine <=> CMP + Diphosphate + (R)-4'-Phosphopantothenoyl-L-cysteine (R04231, EC 6.3.2.5). Catalysed by phosphopantothenoylcysteine decarboxylase / phosphopantothenate---cysteine ligase: coaBC (P7079_04300).
(3) (R)-4'-Phosphopantothenoyl-L-cysteine <=> Pantetheine 4'-phosphate. (R)-4'-Phosphopantothenoyl-L-cysteine <=> Pantetheine 4'-phosphate + CO2 (R03269, EC 4.1.1.36). Catalysed by phosphopantothenoylcysteine decarboxylase / phosphopantothenate---cysteine ligase: coaBC.
(4) Pantetheine 4'-phosphate <=> Dephospho-CoA. ATP + Pantetheine 4'-phosphate <=> Diphosphate + Dephospho-CoA (R03035, EC 2.7.7.3). Catalysed by pantetheine-phosphate adenylyltransferase: coaD (P7079_03065).
(5) Dephospho-CoA <=> CoA. ATP + Dephospho-CoA <=> ADP + CoA (R00130, EC 2.7.1.24). Catalysed by dephospho-CoA kinase: coaE (P7079_04055).

[Adenine ribonucleotide biosynthesis, IMP => ADP,ATP (module M00049, complete in this genome)]
(1) IMP <=> N6-(1,2-Dicarboxyethyl)-AMP. GTP + IMP + L-Aspartate <=> GDP + Orthophosphate + N6-(1,2-Dicarboxyethyl)-AMP (R01135, EC 6.3.4.4). Catalysed by adenylosuccinate synthase: P7079_02770.
(2) N6-(1,2-Dicarboxyethyl)-AMP <=> AMP. N6-(1,2-Dicarboxyethyl)-AMP <=> Fumarate + AMP (R01083, EC 4.3.2.2). Catalysed by adenylosuccinate lyase: purB (P7079_02775).
(3) AMP <=> ADP. ATP + AMP <=> 2 ADP (R00127, EC 2.7.4.3). Catalysed by adenylate kinase: P7079_02175.
(4) ADP <=> ATP. ATP + NDP <=> ADP + Nucleoside triphosphate (R00331, EC 2.7.4.6). Catalysed by nucleoside-diphosphate kinase: ndk.

[UDP-Glc biosynthesis, Glc => UDP-Glc (module M00549, complete in this genome)]
(1) alpha-D-Glucose <=> alpha-D-Glucose 6-phosphate. Reaction R01786 (P7079_07445, P7079_07950), as in step 1 of module M00001. Alternatively: Reaction R02189 (P7079_02215, P7079_04875), as in step 1 of module M00001.
(2) alpha-D-Glucose 6-phosphate <=> D-Glucose 1-phosphate. D-Glucose 1-phosphate <=> alpha-D-Glucose 6-phosphate (R00959, EC 5.4.2.2). Catalysed by phosphoglucomutase: pgm (P7079_00640).
(3) D-Glucose 1-phosphate <=> UDP-glucose. UTP + D-Glucose 1-phosphate <=> Diphosphate + UDP-glucose (R00289, EC 2.7.7.9). Catalysed by UTP--glucose-1-phosphate uridylyltransferase: P7079_08275.

[Lipoic acid biosynthesis, plants and bacteria, octanoyl-ACP => dihydrolipoyl-E2/H (module M00881, complete in this genome)]
(1) Octanoyl-[acp] <=> [Lipoyl-carrier protein E2]-N6-octanoyl-L-lysine. Octanoyl-[acp] + Lipoyl-carrier protein E2 <=> [Lipoyl-carrier protein E2]-N6-octanoyl-L-lysine + Acyl-carrier protein (R12427, EC 2.3.1.181). Catalysed by lipoyl(octanoyl) transferase: lipB (P7079_01730).
(2) [Lipoyl-carrier protein E2]-N6-octanoyl-L-lysine <=> Enzyme N6-(dihydrolipoyl)lysine. [Lipoyl-carrier protein E2]-N6-octanoyl-L-lysine + [Fe-S] cluster scaffold protein carrying a [4Fe-4S]2+ cluster + 2 S-Adenosyl-L-methionine + 2 Reduced [2Fe-2S] ferredoxin + 8 H+ <=> Enzyme N6-(dihydrolipoyl)lysine + [Fe-S] cluster scaffold protein + 2 Hydrogen sulfide + 4 Fe2+ + 2 L-Methionine + 2 5'-Deoxyadenosine + 2 Oxidized [2Fe-2S] ferredoxin (R12423, EC 2.8.1.8). Catalysed by lipoyl synthase: P7079_01725.
(3) From the substrate of step 1: Octanoyl-[acp] <=> [Glycine cleavage system H]-N6-octanoyl-L-lysine. Octanoyl-[acp] + Glycine cleavage system H <=> [Glycine cleavage system H]-N6-octanoyl-L-lysine + Acyl-carrier protein (R12428, EC 2.3.1.181). Catalysed by lipoyl(octanoyl) transferase: lipB.
(4) [Glycine cleavage system H]-N6-octanoyl-L-lysine <=> Dihydrolipoylprotein. [Glycine cleavage system H]-N6-octanoyl-L-lysine + [Fe-S] cluster scaffold protein carrying a [4Fe-4S]2+ cluster + 2 S-Adenosyl-L-methionine + 2 Reduced [2Fe-2S] ferredoxin + 8 H+ <=> Dihydrolipoylprotein + [Fe-S] cluster scaffold protein + 2 Hydrogen sulfide + 4 Fe2+ + 2 L-Methionine + 2 5'-Deoxyadenosine + 2 Oxidized [2Fe-2S] ferredoxin (R12424, EC 2.8.1.8). Catalysed by lipoyl synthase: P7079_01725.

[Proline biosynthesis, glutamate => proline (module M00015, complete in this genome)]
(1) L-Glutamate <=> L-Glutamyl 5-phosphate. ATP + L-Glutamate <=> ADP + L-Glutamyl 5-phosphate (R00239, EC 2.7.2.11). Catalysed by glutamate 5-kinase: proB (P7079_03155).
(2) L-Glutamyl 5-phosphate <=> L-Glutamate 5-semialdehyde. L-Glutamate 5-semialdehyde + Orthophosphate + NADP+ <=> L-Glutamyl 5-phosphate + NADPH + H+ (R03313, EC 1.2.1.41). Catalysed by glutamate-5-semialdehyde dehydrogenase: P7079_03170.
(3) L-Glutamate 5-semialdehyde <=> (S)-1-Pyrroline-5-carboxylate. L-Glutamate 5-semialdehyde <=> (S)-1-Pyrroline-5-carboxylate + H2O (R03314). Non-enzymatic.
(4) (S)-1-Pyrroline-5-carboxylate <=> L-Proline. L-Proline + NADP+ <=> (S)-1-Pyrroline-5-carboxylate + NADPH + H+ (R01251, EC 1.5.1.2). Catalysed by pyrroline-5-carboxylate reductase: proC (P7079_05655).

[GDP-Man biosynthesis, Fru-6P => GDP-Man (module M01000, complete in this genome)]
(1) D-Fructose 6-phosphate <=> D-Mannose 6-phosphate. D-Mannose 6-phosphate <=> D-Fructose 6-phosphate (R00772, EC 5.3.1.8). Catalysed by mannose-6-phosphate isomerase: manA (P7079_01140).
(2) D-Mannose 6-phosphate <=> D-Mannose 1-phosphate (R01818, EC 5.4.2.8). Catalysed by phosphomannomutase: P7079_02495.
(3) D-Mannose 1-phosphate <=> GDP-mannose. GTP + D-Mannose 1-phosphate <=> Diphosphate + GDP-mannose (R00885, EC 2.7.7.13). Catalysed by mannose-1-phosphate guanylyltransferase: P7079_02450.

[Cysteine biosynthesis, serine => cysteine (module M00021, complete in this genome)]
(1) L-Serine <=> O-Acetyl-L-serine. L-Serine + Acetyl-CoA <=> O-Acetyl-L-serine + CoA (R00586, EC 2.3.1.30). Catalysed by serine O-acetyltransferase: cysE (P7079_05795).
(2) O-Acetyl-L-serine + Hydrogen sulfide <=> L-Cysteine. O-Acetyl-L-serine + Hydrogen sulfide <=> L-Cysteine + Acetate (R00897, EC 2.5.1.47). Catalysed by cysteine synthase: cysK (P7079_05790).

[Phosphate acetyltransferase-acetate kinase pathway, acetyl-CoA => acetate (module M00579, complete in this genome)]
(1) Acetyl-CoA <=> Acetyl phosphate. Acetyl-CoA + Orthophosphate <=> CoA + Acetyl phosphate (R00230, EC 2.3.1.8). Catalysed by phosphate acetyltransferase: pta (P7079_02345).
(2) Acetyl phosphate <=> Acetate. ATP + Acetate <=> ADP + Acetyl phosphate (R00315, EC 2.7.2.1). Catalysed by acetate kinase: P7079_02340.

[Glycogen degradation, glycogen => glucose-6P (module M00855, complete in this genome)]
(1) Starch <=> D-Glucose 1-phosphate. Starch + Orthophosphate <=> Amylose + D-Glucose 1-phosphate (R02111, EC 2.4.1.1). Catalysed by glycogen phosphorylase: P7079_06315; 4-alpha-glucanotransferase: malQ (P7079_05815); pullulanase: pulA (P7079_06020), pulA (P7079_06025).
(2) D-Glucose 1-phosphate <=> D-Glucose 6-phosphate (R08639, EC 5.4.2.2). Catalysed by phosphoglucomutase: pgm.

[UDP-ManNAcA biosynthesis, UDP-GlcNAc => UDP-ManNAcA (module M01014, complete in this genome)]
(1) UDP-N-acetyl-alpha-D-glucosamine <=> UDP-N-acetyl-D-mannosamine (R00420, EC 5.1.3.14). Catalysed by UDP-N-acetylglucosamine 2-epimerase (non-hydrolysing): wecB (P7079_03490).
(2) UDP-N-acetyl-D-mannosamine <=> UDP-N-acetyl-D-mannosaminouronate. UDP-N-acetyl-D-mannosamine + 2 NAD+ + H2O <=> UDP-N-acetyl-D-mannosaminouronate + 2 NADH + 2 H+ (R03317, EC 1.1.1.336). Catalysed by UDP-N-acetyl-D-mannosaminuronic acid dehydrogenase: wecC (P7079_03495).

[Tetrahydrofolate biosynthesis, GTP => THF (module M00126, partly present)]
(1) GTP <=> Formamidopyrimidine nucleoside triphosphate. GTP + H2O <=> Formamidopyrimidine nucleoside triphosphate (R00428, EC 3.5.4.16). Catalysed by GTP cyclohydrolase IA: folE (P7079_06965).
(2) Formamidopyrimidine nucleoside triphosphate <=> 2,5-Diaminopyrimidine nucleoside triphosphate. Formamidopyrimidine nucleoside triphosphate + H2O <=> 2,5-Diaminopyrimidine nucleoside triphosphate + Formate (R05046, EC 3.5.4.16). Catalysed by GTP cyclohydrolase IA: folE.
(3) 2,5-Diaminopyrimidine nucleoside triphosphate <=> 2,5-Diamino-6-(5'-triphosphoryl-3',4'-trihydroxy-2'-oxopentyl)-amino-4-oxopyrimidine (R05048, EC 3.5.4.16). Catalysed by GTP cyclohydrolase IA: folE.
(4) 2,5-Diamino-6-(5'-triphosphoryl-3',4'-trihydroxy-2'-oxopentyl)-amino-4-oxopyrimidine <=> 7,8-Dihydroneopterin 3'-triphosphate. 7,8-Dihydroneopterin 3'-triphosphate + H2O <=> 2,5-Diamino-6-(5'-triphosphoryl-3',4'-trihydroxy-2'-oxopentyl)-amino-4-oxopyrimidine (R04639, EC 3.5.4.16). Catalysed by GTP cyclohydrolase IA: folE.
(5) 7,8-Dihydroneopterin 3'-triphosphate <=> Dihydroneopterin phosphate. Reaction R04638. No gene is listed for this step.
(6) Dihydroneopterin phosphate <=> 7,8-Dihydroneopterin. Reaction R04621. No gene is listed for this step.
(7) 7,8-Dihydroneopterin <=> 6-(Hydroxymethyl)-7,8-dihydropterin. 7,8-Dihydroneopterin <=> Glycolaldehyde + 6-(Hydroxymethyl)-7,8-dihydropterin (R03504, EC 4.1.2.25). Catalysed by dihydroneopterin aldolase / 2-amino-4-hydroxy-6-hydroxymethyldihydropteridine diphosphokinase: folK (P7079_06955).
(8) 6-(Hydroxymethyl)-7,8-dihydropterin <=> 6-Hydroxymethyl-7,8-dihydropterin diphosphate. ATP + 6-(Hydroxymethyl)-7,8-dihydropterin <=> AMP + 6-Hydroxymethyl-7,8-dihydropterin diphosphate (R03503, EC 2.7.6.3). Catalysed by dihydroneopterin aldolase / 2-amino-4-hydroxy-6-hydroxymethyldihydropteridine diphosphokinase: folK.
(9) From the product of step 7: 6-(Hydroxymethyl)-7,8-dihydropterin <=> Dihydropteroate. 6-(Hydroxymethyl)-7,8-dihydropterin + 4-Aminobenzoate <=> Dihydropteroate + H2O (R03066, EC 2.5.1.15). Catalysed by dihydropteroate synthase: folP (P7079_06960).
(10) From the product of step 8: 6-Hydroxymethyl-7,8-dihydropterin diphosphate <=> Dihydropteroate. 6-Hydroxymethyl-7,8-dihydropterin diphosphate + 4-Aminobenzoate <=> Diphosphate + Dihydropteroate (R03067, EC 2.5.1.15). Catalysed by dihydropteroate synthase: folP.
(11) Dihydropteroate <=> Dihydrofolate. ATP + Dihydropteroate + L-Glutamate <=> ADP + Orthophosphate + Dihydrofolate (R02237, EC 6.3.2.12, 6.3.2.17). Catalysed by dihydrofolate synthase / folylpolyglutamate synthase: P7079_05620.
(12) Dihydrofolate <=> Tetrahydrofolate. Tetrahydrofolate + NAD+ <=> Dihydrofolate + NADH + H+ (R00936, EC 1.5.1.3). Catalysed by dihydrofolate reductase: P7079_05985. Alternatively: Tetrahydrofolate + NADP+ <=> Dihydrofolate + NADPH + H+ (R00939, EC 1.5.1.3). Catalysed by dihydrofolate reductase: P7079_05985.

[Pentose phosphate pathway (Pentose phosphate cycle) (module M00004, partly present)]
(1) beta-D-Glucose 6-phosphate <=> D-Glucono-1,5-lactone 6-phosphate. beta-D-Glucose 6-phosphate + NADP+ <=> D-Glucono-1,5-lactone 6-phosphate + NADPH + H+ (R02736, EC 1.1.1.363, 1.1.1.49). Catalysed by glucose-6-phosphate 1-dehydrogenase: zwf (P7079_04120). Alternatively: beta-D-Glucose 6-phosphate + NAD+ <=> D-Glucono-1,5-lactone 6-phosphate + NADH + H+ (R10907, EC 1.1.1.363). Catalysed by glucose-6-phosphate 1-dehydrogenase: zwf.
(2) D-Glucono-1,5-lactone 6-phosphate <=> 6-Phospho-D-gluconate. Reaction R02035. No gene is listed for this step.
(3) 6-Phospho-D-gluconate <=> D-Ribulose 5-phosphate. 6-Phospho-D-gluconate + NADP+ <=> D-Ribulose 5-phosphate + CO2 + NADPH + H+ (R01528, EC 1.1.1.44). Catalysed by 6-phosphogluconate dehydrogenase: gndA (P7079_00615), gndA (P7079_03330). Alternatively: 6-Phospho-D-gluconate + NAD+ <=> D-Ribulose 5-phosphate + CO2 + NADH + H+ (R10221, EC 1.1.1.343). Catalysed by 6-phosphogluconate dehydrogenase: gndA.
(4) D-Ribulose 5-phosphate <=> D-Xylulose 5-phosphate (R01529, EC 5.1.3.1). Catalysed by ribulose-phosphate 3-epimerase: rpe (P7079_04275).
(5) From the product of step 3: D-Ribulose 5-phosphate <=> D-Ribose 5-phosphate. D-Ribose 5-phosphate <=> D-Ribulose 5-phosphate (R01056, EC 5.3.1.6). Catalysed by ribose 5-phosphate isomerase B: P7079_05800.
(6) D-Ribose 5-phosphate + D-Xylulose 5-phosphate <=> Sedoheptulose 7-phosphate + D-Glyceraldehyde 3-phosphate. Sedoheptulose 7-phosphate + D-Glyceraldehyde 3-phosphate <=> D-Ribose 5-phosphate + D-Xylulose 5-phosphate (R01641, EC 2.2.1.1). Catalysed by transketolase: tkt (P7079_04125).
(7) Sedoheptulose 7-phosphate + D-Glyceraldehyde 3-phosphate <=> D-Erythrose 4-phosphate + D-Fructose 6-phosphate. Reaction R08575. No gene is listed for this step.
(8) D-Erythrose 4-phosphate + D-Xylulose 5-phosphate <=> D-Fructose 6-phosphate + D-Glyceraldehyde 3-phosphate. D-Fructose 6-phosphate + D-Glyceraldehyde 3-phosphate <=> D-Erythrose 4-phosphate + D-Xylulose 5-phosphate (R01067, EC 2.2.1.1). Catalysed by transketolase: tkt.
(9) D-Fructose 6-phosphate <=> alpha-D-Glucose 6-phosphate. Reaction R13199 (pgi), as in step 2 of module M00001.
(10) alpha-D-Glucose 6-phosphate <=> beta-D-Glucose 6-phosphate (R02739, EC 5.3.1.9). Catalysed by glucose-6-phosphate isomerase: pgi.

[C5 isoprenoid biosynthesis, non-mevalonate pathway (module M00096, partly present)]
(1) D-Glyceraldehyde 3-phosphate + Pyruvate <=> 1-Deoxy-D-xylulose 5-phosphate. Pyruvate + D-Glyceraldehyde 3-phosphate <=> 1-Deoxy-D-xylulose 5-phosphate + CO2 (R05636, EC 2.2.1.7). Catalysed by 1-deoxy-D-xylulose-5-phosphate synthase: dxs (P7079_04630).
(2) 1-Deoxy-D-xylulose 5-phosphate <=> 2-C-Methyl-D-erythritol 4-phosphate. 2-C-Methyl-D-erythritol 4-phosphate + NADP+ <=> 1-Deoxy-D-xylulose 5-phosphate + NADPH + H+ (R05688, EC 1.1.1.267). Catalysed by 1-deoxy-D-xylulose-5-phosphate reductoisomerase: dxr (P7079_05445).
(3) 2-C-Methyl-D-erythritol 4-phosphate <=> 4-(Cytidine 5'-diphospho)-2-C-methyl-D-erythritol. 2-C-Methyl-D-erythritol 4-phosphate + CTP <=> 4-(Cytidine 5'-diphospho)-2-C-methyl-D-erythritol + Diphosphate (R05633, EC 2.7.7.60). Catalysed by 2-C-methyl-D-erythritol 4-phosphate cytidylyltransferase: ispD (P7079_00930).
(4) 4-(Cytidine 5'-diphospho)-2-C-methyl-D-erythritol <=> 2-Phospho-4-(cytidine 5'-diphospho)-2-C-methyl-D-erythritol. 4-(Cytidine 5'-diphospho)-2-C-methyl-D-erythritol + ATP <=> 2-Phospho-4-(cytidine 5'-diphospho)-2-C-methyl-D-erythritol + ADP (R05634, EC 2.7.1.148). Catalysed by 4-diphosphocytidyl-2-C-methyl-D-erythritol kinase: P7079_01330.
(5) 2-Phospho-4-(cytidine 5'-diphospho)-2-C-methyl-D-erythritol <=> 2-C-Methyl-D-erythritol 2,4-cyclodiphosphate. 2-Phospho-4-(cytidine 5'-diphospho)-2-C-methyl-D-erythritol <=> 2-C-Methyl-D-erythritol 2,4-cyclodiphosphate + CMP (R05637, EC 4.6.1.12). Catalysed by 2-C-methyl-D-erythritol 2,4-cyclodiphosphate synthase: P7079_00935.
(6) 2-C-Methyl-D-erythritol 2,4-cyclodiphosphate <=> 1-Hydroxy-2-methyl-2-butenyl 4-diphosphate. 2-C-Methyl-D-erythritol 2,4-cyclodiphosphate + 2 Reduced ferredoxin <=> 1-Hydroxy-2-methyl-2-butenyl 4-diphosphate + H2O + 2 Oxidized ferredoxin (R08689, EC 1.17.7.1). Catalysed by (E)-4-hydroxy-3-methylbut-2-enyl-diphosphate synthase: ispG (P7079_05435). Alternatively: 1-Hydroxy-2-methyl-2-butenyl 4-diphosphate + H2O + Oxidized flavodoxin <=> 2-C-Methyl-D-erythritol 2,4-cyclodiphosphate + Reduced flavodoxin (R10859, EC 1.17.7.3). Catalysed by (E)-4-hydroxy-3-methylbut-2-enyl-diphosphate synthase: ispG.
(7) 1-Hydroxy-2-methyl-2-butenyl 4-diphosphate <=> Isopentenyl diphosphate. 1-Hydroxy-2-methyl-2-butenyl 4-diphosphate + 2 Reduced ferredoxin + 2 H+ <=> Isopentenyl diphosphate + 2 Oxidized ferredoxin + H2O (R05884, EC 1.17.7.4). Catalysed by 4-hydroxy-3-methylbut-2-en-1-yl diphosphate reductase: P7079_01500.
(8) Isopentenyl diphosphate <=> Dimethylallyl diphosphate. Reaction R01123. No gene is listed for this step.

[Menaquinone biosynthesis, chorismate (+ polyprenyl-PP) => menaquinol (module M00116, partly present)]
(1) Chorismate <=> Isochorismate (R01717, EC 5.4.4.2). Catalysed by menaquinone-specific isochorismate synthase: P7079_06755.
(2) Isochorismate <=> 2-Succinyl-5-enolpyruvyl-6-hydroxy-3-cyclohexene-1-carboxylate. Isochorismate + 2-Oxoglutarate <=> 2-Succinyl-5-enolpyruvyl-6-hydroxy-3-cyclohexene-1-carboxylate + CO2 (R08165, EC 2.2.1.9). Catalysed by 2-succinyl-5-enolpyruvyl-6-hydroxy-3-cyclohexene-1-carboxylate synthase: menD (P7079_06765).
(3) 2-Succinyl-5-enolpyruvyl-6-hydroxy-3-cyclohexene-1-carboxylate <=> (1R,6R)-6-Hydroxy-2-succinylcyclohexa-2,4-diene-1-carboxylate. Reaction R08166. No gene is listed for this step.
(4) (1R,6R)-6-Hydroxy-2-succinylcyclohexa-2,4-diene-1-carboxylate <=> 2-Succinylbenzoate. 2-Succinylbenzoate + H2O <=> (1R,6R)-6-Hydroxy-2-succinylcyclohexa-2,4-diene-1-carboxylate (R04031, EC 4.2.1.113). Catalysed by o-succinylbenzoate synthase: P7079_06770.
(5) 2-Succinylbenzoate <=> 2-Succinylbenzoyl-CoA. ATP + 2-Succinylbenzoate + CoA <=> AMP + Diphosphate + 2-Succinylbenzoyl-CoA (R04030, EC 6.2.1.26). Catalysed by o-succinylbenzoate---CoA ligase: P7079_06810.
(6) 2-Succinylbenzoyl-CoA <=> 1,4-Dihydroxy-2-naphthoyl-CoA. 2-Succinylbenzoyl-CoA <=> 1,4-Dihydroxy-2-naphthoyl-CoA + H2O (R07263, EC 4.1.3.36). Catalysed by naphthoate synthase: P7079_06805.
(7) 1,4-Dihydroxy-2-naphthoyl-CoA <=> 1,4-Dihydroxy-2-naphthoate. Reaction R07262. No gene is listed for this step.
(8) 1,4-Dihydroxy-2-naphthoate + all-trans-Polyprenyl diphosphate <=> Demethylmenaquinol. all-trans-Polyprenyl diphosphate + 1,4-Dihydroxy-2-naphthoate <=> Demethylmenaquinol + Diphosphate + CO2 (R10757, EC 2.5.1.74). Catalysed by 1,4-dihydroxy-2-naphthoate polyprenyltransferase: P7079_06815.
(9) Demethylmenaquinol <=> Menaquinol. Demethylmenaquinol + S-Adenosyl-L-methionine <=> Menaquinol + S-Adenosyl-L-homocysteine (R09736, EC 2.1.1.163). Catalysed by demethylmenaquinone methyltransferase / 2-methoxy-6-polyprenyl-1,4-benzoquinol methylase: P7079_06750.

[Shikimate pathway, phosphoenolpyruvate + erythrose-4P => chorismate (module M00022, partly present)]
(1) Phosphoenolpyruvate + D-Erythrose 4-phosphate <=> 2-Dehydro-3-deoxy-D-arabino-heptonate 7-phosphate. Phosphoenolpyruvate + D-Erythrose 4-phosphate + H2O <=> 2-Dehydro-3-deoxy-D-arabino-heptonate 7-phosphate + Orthophosphate (R01826, EC 2.5.1.54). Catalysed by 3-deoxy-7-phosphoheptulonate synthase: P7079_04760.
(2) 2-Dehydro-3-deoxy-D-arabino-heptonate 7-phosphate <=> 3-Dehydroquinate. 2-Dehydro-3-deoxy-D-arabino-heptonate 7-phosphate <=> 3-Dehydroquinate + Orthophosphate (R03083, EC 4.2.3.4). Catalysed by shikimate kinase / 3-dehydroquinate synthase: aroB (P7079_04335).
(3) 3-Dehydroquinate <=> 3-Dehydroshikimate. 3-Dehydroquinate <=> 3-Dehydroshikimate + H2O (R03084, EC 4.2.1.10). Catalysed by 3-dehydroquinate dehydratase I: P7079_00690, aroD (P7079_06050).
(4) 3-Dehydroshikimate <=> Shikimate. Reaction R02413. No gene is listed for this step.
(5) Shikimate <=> Shikimate 3-phosphate. ATP + Shikimate <=> ADP + Shikimate 3-phosphate (R02412, EC 2.7.1.71). Catalysed by shikimate kinase: P7079_04330; shikimate kinase / 3-dehydroquinate synthase: aroB.
(6) Shikimate 3-phosphate <=> 5-O-(1-Carboxyvinyl)-3-phosphoshikimate. Phosphoenolpyruvate + Shikimate 3-phosphate <=> Orthophosphate + 5-O-(1-Carboxyvinyl)-3-phosphoshikimate (R03460, EC 2.5.1.19). Catalysed by 3-phosphoshikimate 1-carboxyvinyltransferase: aroA (P7079_06610).
(7) 5-O-(1-Carboxyvinyl)-3-phosphoshikimate <=> Chorismate. 5-O-(1-Carboxyvinyl)-3-phosphoshikimate <=> Chorismate + Orthophosphate (R01714, EC 4.2.3.5). Catalysed by chorismate synthase: aroC (P7079_04340).
